Generic genome-scale metabolic model of Homo sapiens (QuantitativeBiology/ai-hackathon-humangem): O-glycan metabolism
Organism: Homo sapiens
19 reactions and 31 genes.

1. Galnac Transferase, Golgi Apparatus (MAR01353), EC 2.4.1.41
   UDP-N-acetyl-D-galactosamine + Protein-Linked Serine Or Threonine Residue (O-Glycosylation Site) → H+ + Tn-antigen + UDP  (Golgi apparatus)
   Genes: GALNT7 or GALNT3 or GALNT12 or GALNT8 or GALNT15 or GALNT5 or GALNT6 or GALNT1 or GALNT2 or GALNT13 or GALNT14 or GALNT10 or GALNT11 or GALNT9 or GALNT4
   Evidence: PMID 10767557, 12417297, 12507512, 12634319, 15147861, 9765313
   MetaNetX MNXR100001

2. UDP-GlcNAc:betaGal beta-1,3-N-acetylglucosaminyltransferase (Tn-antigen) (MAR07174), EC 2.4.1.147
   Tn-antigen + UDP-N-acetylglucosamine → core 3 + H+ + UDP  (Golgi apparatus)
   Genes: B3GNT6
   Rhea 46880; KEGG R05909

3. core 3 to core 4 conversion (MAR07175), EC 2.4.1.148
   core 3 + UDP-N-acetylglucosamine → core 4 + H+ + UDP  (Golgi apparatus)
   Genes: GCNT3 or B3GNT6
   Rhea 56188; KEGG R05915

4. Tn-antigen to G00031 conversion (MAR07180), EC 2.4.1.102
   Tn-antigen + UDP-N-acetylglucosamine → G00031 + H+ + UDP  (Golgi apparatus)
   Genes: GCNT3 or GCNT4 or GCNT1
   KEGG R05910; MetaNetX MNXR109938

5. beta-1,4-galactosyltransferase (G00031) (MAR07181), EC 2.4.1.-
   G00031 + UDP-galactose → G00032 + H+ + UDP  (Golgi apparatus)
   Genes: B4GALT5
   KEGG R07628; MetaNetX MNXR111230

6. ST6 N-acetylgalactosaminide alpha-2,6-sialyltransferase (CMP-N-acetylneuraminate) (MAR07183), EC 2.4.3.3
   CMP-N-acetylneuraminate + Tn-antigen → CMP + H+ + sialyl-Tn antigen  (Golgi apparatus)
   Genes: ST6GALNAC1
   KEGG R05911; MetaNetX MNXR189755

7. N-acetylgalactosaminide beta-1,3-galactosyltransferase (Tn-antigen) (MAR07438), EC 2.4.1.122
   Tn-antigen + UDP-galactose → H+ + T-antigen + UDP  (Golgi apparatus)
   Genes: C1GALT1 or C1GALT1C1
   Rhea 56196; KEGG R05908; MetaNetX MNXR145753

8. beta-galactoside alpha-2,3-sialyltransferase (CMP-N-acetylneuraminate) (MAR07171), EC 2.4.3.4
   CMP-N-acetylneuraminate + T-antigen → CMP + H+ + sialyl-T antigen  (Golgi apparatus)
   Genes: ST3GAL1 or ST3GAL4 or ST3GAL2
   Rhea 56204; KEGG R05913; MetaNetX MNXR104147

9. ST6 N-acetylgalactosaminide alpha-2,6-sialyltransferase (CMP-N-acetylneuraminate) (MAR07172), EC 2.4.3.3
   CMP-N-acetylneuraminate + sialyl-T antigen → CMP + disialyl-T antigen + H+  (Golgi apparatus)
   Genes: ST6GALNAC1
   KEGG R05914; MetaNetX MNXR102025, MNXR109939

10. T-antigen to core 2 conversion (MAR07440), EC 2.4.1.102
   T-antigen + UDP-N-acetylglucosamine → core 2 + H+ + UDP  (Golgi apparatus)
   Genes: GCNT3 or GCNT4 or GCNT1
   MetaNetX MNXR153246

11. alpha-1,4-N-acetylglucosaminyltransferase (core 2) (MAR08255), EC 2.4.1.-
   core 2 + UDP-N-acetylglucosamine → glcnac-alpha-1,4-core 2 + H+ + UDP  (Golgi apparatus)
   Genes: A4GNT
   MetaNetX MNXR95131

12. alpha-1,4-N-acetylglucosaminyltransferase (T-antigen) (MAR08254), EC 2.4.1.-
   T-antigen + UDP-N-acetylglucosamine → glcnac-alpha-1,4-core 1 + H+ + UDP  (Golgi apparatus)
   Genes: A4GNT
   MetaNetX MNXR95130

13. Tn-antigen to core 5 conversion (MAR08256)
   Tn-antigen + UDP-N-acetyl-D-galactosamine → core 5 + H+ + UDP  (Golgi apparatus)
   MetaNetX MNXR96857

14. glucosaminyl (N-acetyl) transferase (Tn-antigen) (MAR08257), EC 2.4.1.102
   Tn-antigen + UDP-N-acetylglucosamine → core 6 + H+ + UDP  (Golgi apparatus)
   Genes: GCNT1
   MetaNetX MNXR96858

15. core 6 to F1alpha conversion (MAR08258)
   core 6 + UDP-galactose → F1alpha + H+ + UDP  (Golgi apparatus)
   MetaNetX MNXR101801

16. Tn-antigen to core 7 conversion (MAR08260)
   Tn-antigen + UDP-N-acetyl-D-galactosamine → core 7 + H+ + UDP  (Golgi apparatus)
   MetaNetX MNXR96859

17. Tn-antigen to core 8 conversion (MAR08261)
   Tn-antigen + UDP-galactose → core 8 + H+ + UDP  (Golgi apparatus)
   MetaNetX MNXR96860

18. [protein] to [protein]-L-serine conversion (MAR07197)
   [protein] + serine → [protein]-L-serine + H2O  (cytosol)

19. polypeptide N-acetylgalactosaminyltransferase ([protein]-L-serine) (MAR07436), EC 2.4.1.41
   [protein]-L-serine + UDP-N-acetyl-D-galactosamine → H+ + Tn-antigen + UDP  (Golgi apparatus)
   Genes: GALNT16 or GALNT7 or GALNT18 or GALNT3 or GALNT12 or GALNT8 or GALNT15 or GALNT5 or GALNT6 or GALNT1 or GALNT2 or GALNT13 or GALNT14 or GALNT10 or GALNTL6 or GALNT11 or GALNT9 or GALNT17 or GALNT4
   Rhea 23956; KEGG R05907; MetaNetX MNXR100001, MNXR109937

Genes: GALNT7, GALNT3, GALNT12, GALNT8, GALNT15, GALNT5, GALNT6, GALNT1, GALNT2, GALNT13, GALNT14, GALNT10, GALNT11, GALNT9, GALNT4, ST3GAL1, ST3GAL4, ST3GAL2, ST6GALNAC1, B3GNT6, GCNT3, GCNT4, GCNT1, B4GALT5, GALNT16, GALNT18, GALNTL6, GALNT17, C1GALT1, C1GALT1C1, A4GNT